A KEGG organism pathway
Organism: Staphylococcus chromogenes (Prokaryotes > Bacteria > Bacilli > Staphylococcus)
Projected from a reference pathway through KEGG orthologs, so not all of it need apply to this organism.

## Reaction sequence 1 (genes listed for only part of it)
(1) Pyruvate => (S)-2-Acetolactate. (S)-2-Acetolactate + CO2 <=> 2 Pyruvate (R00226, EC 2.2.1.6). Catalysed by acetolactate synthase I/II/III large subunit: ilvB (DWB92_03830); acetolactate synthase I/III small subunit: ilvN (DWB92_03825).
(2) (S)-2-Acetolactate <=> 3-Hydroxy-3-methyl-2-oxobutanoic acid (R05071, EC 1.1.1.86). Catalysed by ketol-acid reductoisomerase: DWB92_03820.
(3) 3-Hydroxy-3-methyl-2-oxobutanoic acid => (R)-2,3-Dihydroxy-3-methylbutanoate. (R)-2,3-Dihydroxy-3-methylbutanoate + NADP+ <=> 3-Hydroxy-3-methyl-2-oxobutanoic acid + NADPH + H+ (R04440, EC 1.1.1.86). Catalysed by ketol-acid reductoisomerase: DWB92_03820.
  Alternative to steps 2-3: (S)-2-Acetolactate => (R)-2,3-Dihydroxy-3-methylbutanoate. (R)-2,3-Dihydroxy-3-methylbutanoate + NADP+ <=> (S)-2-Acetolactate + NADPH + H+ (R04439, EC 1.1.1.86). Catalysed by ketol-acid reductoisomerase: DWB92_03820.
(4) (R)-2,3-Dihydroxy-3-methylbutanoate => 3-Methyl-2-oxobutanoic acid. Reaction R04441. No gene is listed for this step.
(5) 3-Methyl-2-oxobutanoic acid <=> L-Valine. Reaction R01214. No gene is listed for this step.
(6) New starting compound: 2-Oxobutanoate => (S)-2-Aceto-2-hydroxybutanoate. Pyruvate + 2-Oxobutanoate <=> (S)-2-Aceto-2-hydroxybutanoate + CO2 (R08648, EC 2.2.1.6). Catalysed by acetolactate synthase I/II/III large subunit: ilvB; acetolactate synthase I/III small subunit: ilvN.
(7) (S)-2-Aceto-2-hydroxybutanoate <=> (R)-3-Hydroxy-3-methyl-2-oxopentanoate (R05069, EC 1.1.1.86). Catalysed by ketol-acid reductoisomerase: DWB92_03820.
(8) (R)-3-Hydroxy-3-methyl-2-oxopentanoate => (R)-2,3-Dihydroxy-3-methylpentanoate. (R)-2,3-Dihydroxy-3-methylpentanoate + NADP+ <=> (R)-3-Hydroxy-3-methyl-2-oxopentanoate + NADPH + H+ (R05068, EC 1.1.1.86). Catalysed by ketol-acid reductoisomerase: DWB92_03820.
(9) (R)-2,3-Dihydroxy-3-methylpentanoate => (S)-3-Methyl-2-oxopentanoic acid. Reaction R05070. No gene is listed for this step.
(10) (S)-3-Methyl-2-oxopentanoic acid <=> L-Isoleucine. Reaction R02199. No gene is listed for this step.

## Reaction sequence 2 (genes listed for only part of it)
(1) Oxaloacetate + Acetyl-CoA => Citrate. Reaction R00351. No gene is listed for this step.
(2) Citrate => Isocitrate. Citrate <=> cis-Aconitate + H2O (R01325, EC 4.2.1.3). Catalysed by aconitate hydratase: acnA (DWB92_07130). Then: Isocitrate <=> cis-Aconitate + H2O (R01900, EC 4.2.1.3). Catalysed by aconitate hydratase: acnA. Alternatively: Citrate <=> Isocitrate (R01324, EC 4.2.1.3). Catalysed by aconitate hydratase: acnA.
(3) Isocitrate => 2-Oxoglutarate. Isocitrate + NADP+ <=> Oxalosuccinate + NADPH + H+ (R01899, EC 1.1.1.42). Catalysed by isocitrate dehydrogenase: DWB92_05670. Then: Oxalosuccinate <=> 2-Oxoglutarate + CO2 (R00268, EC 1.1.1.42). Catalysed by isocitrate dehydrogenase: DWB92_05670. Alternatively: Isocitrate + NADP+ <=> 2-Oxoglutarate + CO2 + NADPH + H+ (R00267, EC 1.1.1.42). Catalysed by isocitrate dehydrogenase: DWB92_05670.

## Reaction sequence 3
(1) 3-Methyl-2-oxobutanoic acid + Acetyl-CoA => alpha-Isopropylmalate. alpha-Isopropylmalate + CoA <=> Acetyl-CoA + 3-Methyl-2-oxobutanoic acid + H2O (R01213, EC 2.3.3.13). Catalysed by 2-isopropylmalate synthase: DWB92_03815.
(2) alpha-Isopropylmalate => (2R,3S)-3-Isopropylmalate. alpha-Isopropylmalate <=> 2-Isopropylmaleate + H2O (R03968, EC 4.2.1.33). Catalysed by 3-isopropylmalate/(R)-2-methylmalate dehydratase small subunit: leuD (DWB92_03800). Then: (2R,3S)-3-Isopropylmalate <=> 2-Isopropylmaleate + H2O (R04001, EC 4.2.1.33). Catalysed by 3-isopropylmalate/(R)-2-methylmalate dehydratase small subunit: leuD.
(3) (2R,3S)-3-Isopropylmalate => 4-Methyl-2-oxopentanoate. (2R,3S)-3-Isopropylmalate + NAD+ <=> (2S)-2-Isopropyl-3-oxosuccinate + NADH + H+ (R04426, EC 1.1.1.85). Catalysed by 3-isopropylmalate dehydrogenase: leuB (DWB92_03810). Then: 4-Methyl-2-oxopentanoate + CO2 <=> (2S)-2-Isopropyl-3-oxosuccinate (R01652). Non-enzymatic.

## Further reactions
  (R)-2-Methylmalate => 2-Methylmaleate. (R)-2-Methylmalate <=> 2-Methylmaleate + H2O (R03896, EC 4.2.1.35). Catalysed by 3-isopropylmalate/(R)-2-methylmalate dehydratase small subunit: leuD.
  2-Methylmaleate => D-erythro-3-Methylmalate. 2-Methylmaleate + H2O <=> D-erythro-3-Methylmalate (R03898, EC 4.2.1.35). Catalysed by 3-isopropylmalate/(R)-2-methylmalate dehydratase small subunit: leuD.
  D-erythro-3-Methylmalate => 2-Oxobutanoate. 2-Oxobutanoate + CO2 + NADH + H+ <=> D-erythro-3-Methylmalate + NAD+ (R00994, EC 1.1.1.85). Catalysed by 3-isopropylmalate dehydrogenase: leuB.
  L-Aspartate => 4-Phospho-L-aspartate. ATP + L-Aspartate <=> ADP + 4-Phospho-L-aspartate (R00480, EC 2.7.2.4). Catalysed by aspartate kinase: DWB92_07240.
  4-Phospho-L-aspartate => L-Aspartate 4-semialdehyde. L-Aspartate 4-semialdehyde + Orthophosphate + NADP+ <=> 4-Phospho-L-aspartate + NADPH + H+ (R02291, EC 1.2.1.11). Catalysed by aspartate-semialdehyde dehydrogenase: DWB92_07010.
  2-Oxoglutarate => Succinyl-CoA. 2 Reduced ferredoxin + Succinyl-CoA + CO2 + 2 H+ <=> 2 Oxidized ferredoxin + 2-Oxoglutarate + CoA (R01197, EC 1.2.7.11, 1.2.7.3). Catalysed by 2-oxoglutarate/2-oxoacid ferredoxin oxidoreductase subunit alpha: DWB92_07400; 2-oxoglutarate/2-oxoacid ferredoxin oxidoreductase subunit beta: DWB92_07395.
  2-Oxoglutarate => Succinyl-CoA. 2-Oxoglutarate + CoA + NAD+ <=> Succinyl-CoA + CO2 + NADH + H+ (R08549, EC 1.2.1.105). Catalysed by 2-oxoglutarate dehydrogenase E1 component: DWB92_06920; dihydrolipoyl dehydrogenase: lpdA (DWB92_06510), lpdA (DWB92_08315); 2-oxoglutarate dehydrogenase E2 component (dihydrolipoamide succinyltransferase): sucB (DWB92_06925).
  2-Oxoadipate => Glutaryl-CoA. 2-Oxoadipate + CoA + NAD+ <=> Glutaryl-CoA + CO2 + NADH + H+ (R01933, EC 1.2.1.-). Catalysed by dihydrolipoyl dehydrogenase: lpdA; 2-oxoglutarate dehydrogenase E2 component (dihydrolipoamide succinyltransferase): sucB.
  Pyruvate => Acetyl-CoA. Pyruvate + CoA + NAD+ <=> Acetyl-CoA + CO2 + NADH + H+ (R00209, EC 1.2.1.104). Catalysed by pyruvate dehydrogenase E1 component subunit alpha: pdhA (DWB92_08330); pyruvate dehydrogenase E1 component subunit beta: DWB92_08325; dihydrolipoyl dehydrogenase: lpdA; pyruvate dehydrogenase E2 component (dihydrolipoyllysine-residue acetyltransferase): DWB92_08320.
  Pyruvate => Acetyl-CoA. 2 Reduced ferredoxin + Acetyl-CoA + CO2 + 2 H+ <=> 2 Oxidized ferredoxin + Pyruvate + CoA (R01196, EC 1.2.7.11). Catalysed by 2-oxoglutarate/2-oxoacid ferredoxin oxidoreductase subunit alpha: DWB92_07400; 2-oxoglutarate/2-oxoacid ferredoxin oxidoreductase subunit beta: DWB92_07395.
  (S)-2-Acetolactate => (R)-Acetoin. (S)-2-Acetolactate <=> (R)-Acetoin + CO2 (R02948, EC 4.1.1.5). Catalysed by acetolactate decarboxylase: DWB92_01220, budA (DWB92_01380).
  3-Methyl-2-oxobutanoic acid => 2-Methylpropanoyl-CoA. 3-Methyl-2-oxobutanoic acid + CoA + NAD+ <=> 2-Methylpropanoyl-CoA + CO2 + NADH + H+ (R01210, EC 1.2.1.25). Catalysed by 2-oxoisovalerate dehydrogenase E1 component subunit alpha: DWB92_06515; 2-oxoisovalerate dehydrogenase E1 component subunit beta: DWB92_06520; dihydrolipoyl dehydrogenase: lpdA.
  (S)-3-Methyl-2-oxopentanoic acid => (S)-2-Methylbutanoyl-CoA. (S)-3-Methyl-2-oxopentanoic acid + CoA + NAD+ <=> (S)-2-Methylbutanoyl-CoA + CO2 + NADH + H+ (R03171, EC 1.2.1.25). Catalysed by 2-oxoisovalerate dehydrogenase E1 component subunit alpha: DWB92_06515; 2-oxoisovalerate dehydrogenase E1 component subunit beta: DWB92_06520; dihydrolipoyl dehydrogenase: lpdA.
  alpha-Isopropylmalate => (2R,3S)-3-Isopropylmalate. (2R,3S)-3-Isopropylmalate <=> alpha-Isopropylmalate (R10170, EC 4.2.1.33). Catalysed by 3-isopropylmalate/(R)-2-methylmalate dehydratase small subunit: leuD.
  (2R,3S)-3-Isopropylmalate => 4-Methyl-2-oxopentanoate. (2R,3S)-3-Isopropylmalate + NAD+ <=> 4-Methyl-2-oxopentanoate + CO2 + NADH + H+ (R10052, EC 1.1.1.85). Catalysed by 3-isopropylmalate dehydrogenase: leuB.
  4-Methyl-2-oxopentanoate => 3-Methylbutanoyl-CoA. 4-Methyl-2-oxopentanoate + CoA + NAD+ <=> 3-Methylbutanoyl-CoA + CO2 + NADH + H+ (R01651, EC 1.2.1.25). Catalysed by 2-oxoisovalerate dehydrogenase E1 component subunit alpha: DWB92_06515; 2-oxoisovalerate dehydrogenase E1 component subunit beta: DWB92_06520; dihydrolipoyl dehydrogenase: lpdA.

The pathway described above: 2-Oxocarboxylic acid metabolism - Staphylococcus chromogenes
KEGG pathway schr01210
Class: Pathway map

2-Oxocarboxylic acids, also called 2-oxo acids and alpha-keto acids, are the most elementary set of metabolites that includes pyruvate (2-oxopropanoate), 2-oxobutanoate, oxaloacetate (2-oxosuccinate) and 2-oxoglutarate. This diagram illustrates the architecture of chain extension and modification reaction modules for 2-oxocarboxylic acids. The chain extension module RM001 is a tricarboxylic pathway where acetyl-CoA derived carbon is used to extend the chain length by one. The chain modification modules RM002 (including RM032) and RM033, together with a reductive amination step (RC00006 or RC00036), generate basic and branched-chain amino acids, respectively. The modification module RM030 is used in the biosynthesis of glucosinolates, a class of plant secondary metabolites, for conversion to oxime followed by addition of thio-glucose moiety. Furthermore, the chain extension from 2-oxoadipate to 2-oxosuberate is followed by coenzyme B biosynthesis in methonogenic archaea.

## Modules complete in this genome
  Pyruvate oxidation, pyruvate => acetyl-CoA (M00307)

## Related pathways
  Citrate cycle (TCA cycle); Arginine biosynthesis; Alanine, aspartate and glutamate metabolism; Glycine, serine and threonine metabolism; Cysteine and methionine metabolism; Valine, leucine and isoleucine biosynthesis; Lysine biosynthesis; Lysine degradation; Pyruvate metabolism; Propanoate metabolism; Methane metabolism
